A KEGG organism pathway
Organism: Pseudomonas savastanoi pv. savastanoi (Prokaryotes > Bacteria > other Gammaproteobacteria > Pseudomonas)
The steps and any description are KEGG's general ones. This genome's genes are matched to them by orthology.
Only part of this genome's gene assignments is listed here.

## Reactions
* Adenylyl-[sulfur-carrier protein] => Thiocarboxy-[sulfur-carrier protein]. [Enzyme]-S-sulfanylcysteine + Adenylyl-[sulfur-carrier protein] + Reduced acceptor <=> AMP + Thiocarboxy-[sulfur-carrier protein] + [Enzyme]-cysteine + Acceptor (R07461, EC 2.8.1.4). Catalysed by tRNA uracil 4-sulfurtransferase: PSA3335_26685.
* Thiamin diphosphate => Thiamin triphosphate. Thiamin diphosphate + ADP <=> Thiamin triphosphate + AMP (R11319, EC 2.7.4.3). Catalysed by adenylate kinase: PSA3335_10805.
* [Enzyme]-cysteine + L-Cysteine => [Enzyme]-S-sulfanylcysteine. [Enzyme]-cysteine + L-Cysteine <=> [Enzyme]-S-sulfanylcysteine + L-Alanine (R07460, EC 2.8.1.7). Catalysed by cysteine desulfurase: PSA3335_10315.

The pathway described above: Thiamine metabolism - Pseudomonas savastanoi pv. savastanoi
KEGG pathway psav00730
Class: Metabolism > Metabolism of cofactors and vitamins
